iMK_draft04 (jdtibochab/sensitivityAnalysis): Membrane Lipid Metabolism
Organism: an organism or community that the file does not name
37 reactions and 25 genes.
The model file names no subsystems; reactions are grouped by the subsystem or pathway that their identifiers have in BiGG, VMH, KEGG or MetaCyc, so a group may be only a fragment of its pathway.

- FAD + Butanoyl-CoA ⇌ Crotonoyl-CoA + FADH2 in the cytosol. Acyl-CoA dehydrogenase (butanoyl-CoA) (EC 1.3.3.6, 1.3.8.1, 1.3.8.7), encoded by CylT004946-RA or CylT005381-RA or CylT007523-RA or CylT007659-RA or CylT013138-RA or CylT013192-RA.
- FAD + Hexanoyl-CoA (n-C6:0CoA) ⇌ FADH2 + Trans-Hex-2-enoyl-CoA in the cytosol. Acyl-CoA dehydrogenase (hexanoyl-CoA) (EC 1.3.99.3), encoded by CylT004946-RA or CylT005381-RA or CylT007523-RA or CylT007659-RA or CylT013138-RA or CylT013192-RA.
- (S)-3-Hydroxyhexanoyl-CoA ⇌ H2O + Trans-Hex-2-enoyl-CoA in the cytosol. 3-hydroxyacyl-CoA dehydratase (3-hydroxyhexanoyl-CoA) (EC 4.2.1.17, 4.2.1.74), encoded by CylT007175-RA or CylT010979-RA or CylT013616-RA or CylT013788-RA or CylT019833-RA or CylT030153-RA.
- FAD + Octanoyl-CoA (n-C8:0CoA) ⇌ FADH2 + Trans-Oct-2-enoyl-CoA in the cytosol. Acyl-CoA dehydrogenase (octanoyl-CoA) (EC 1.3.3.6, 1.3.8.7, 1.3.8.8), encoded by CylT004946-RA or CylT005381-RA or CylT007523-RA or CylT007659-RA or CylT013138-RA or CylT013192-RA.
- (S)-3-Hydroxyoctanoyl-CoA ⇌ H2O + Trans-Oct-2-enoyl-CoA in the cytosol. 3-hydroxyacyl-CoA dehydratase (3-hydroxyoctanoyl-CoA) (EC 4.2.1.17, 4.2.1.74), encoded by CylT007175-RA or CylT010979-RA or CylT013616-RA or CylT013788-RA or CylT019833-RA or CylT030153-RA.
- FAD + Decanoyl-CoA (n-C10:0CoA) ⇌ FADH2 + Trans-Dec-2-enoyl-CoA in the cytosol. Acyl-CoA dehydrogenase (decanoyl-CoA) (EC 1.3.99.3), encoded by CylT004946-RA or CylT005381-RA or CylT007523-RA or CylT007659-RA or CylT013138-RA or CylT013192-RA.
- (S)-3-Hydroxydecanoyl-CoA ⇌ H2O + Trans-Dec-2-enoyl-CoA in the cytosol. 3-hydroxyacyl-CoA dehydratase (3-hydroxydecanoyl-CoA) (EC 4.2.1.17, 4.2.1.74), encoded by CylT007175-RA or CylT010979-RA or CylT013616-RA or CylT013788-RA or CylT019833-RA or CylT030153-RA.
- FAD + Dodecanoyl-CoA (n-C12:0CoA) ⇌ FADH2 + Trans-Dodec-2-enoyl-CoA in the cytosol. Acyl-CoA dehydrogenase (dodecanoyl-CoA) (EC 1.3.3.6, 1.3.8.7, 1.3.8.8), encoded by CylT004946-RA or CylT005381-RA or CylT007523-RA or CylT007659-RA or CylT013138-RA or CylT013192-RA.
- (S)-3-Hydroxydodecanoyl-CoA ⇌ H2O + Trans-Dodec-2-enoyl-CoA in the cytosol. 3-hydroxyacyl-CoA dehydratase (3-hydroxydodecanoyl-CoA) (EC 4.2.1.17, 4.2.1.74), encoded by CylT007175-RA or CylT010979-RA or CylT013616-RA or CylT013788-RA or CylT019833-RA or CylT030153-RA.
- FAD + Tetradecanoyl-CoA (n-C14:0CoA) ⇌ FADH2 + Trans-Tetradec-2-enoyl-CoA in the cytosol. Acyl-CoA dehydrogenase (tetradecanoyl-CoA) (EC 1.3.3.6, 1.3.8.7, 1.3.8.8), encoded by CylT004946-RA or CylT005381-RA or CylT007523-RA or CylT007659-RA or CylT013138-RA or CylT013192-RA.
- (S)-3-Hydroxytetradecanoyl-CoA ⇌ H2O + Trans-Tetradec-2-enoyl-CoA in the cytosol. 3-hydroxyacyl-CoA dehydratase (3-hydroxytetradecanoyl-CoA) (EC 4.2.1.17, 4.2.1.74), encoded by CylT007175-RA or CylT010979-RA or CylT013616-RA or CylT013788-RA or CylT019833-RA or CylT030153-RA.
- FAD + Palmitoyl-CoA (n-C16:0CoA) ⇌ FADH2 + Trans-Hexadec-2-enoyl-CoA in the cytosol. Acyl-CoA dehydrogenase (hexadecanoyl-CoA) (EC 1.3.3.6, 1.3.8.7, 1.3.8.8), encoded by CylT004946-RA or CylT005381-RA or CylT007523-RA or CylT007659-RA or CylT013138-RA or CylT013192-RA.
- (S)-3-Hydroxyhexadecanoyl-CoA ⇌ H2O + Trans-Hexadec-2-enoyl-CoA in the cytosol. 3-hydroxyacyl-CoA dehydratase (3-hydroxyhexadecanoyl-CoA) (EC 4.2.1.17, 4.2.1.74), encoded by CylT007175-RA or CylT010979-RA or CylT013616-RA or CylT013788-RA or CylT019833-RA or CylT030153-RA.
- H+ + NADH + Acetoacetyl-CoA ⇌ NAD+ + (S)-3-Hydroxybutanoyl-CoA in the cytosol. 3-hydroxyacyl-CoA dehydrogenase (acetoacetyl-CoA) (EC 1.1.1.35), encoded by CylT001314-RA.
- CoA + Acetoacetyl-CoA → 2 Acetyl-CoA in the cytosol. 3-ketoacyl-CoA thiolase (EC 2.3.1.9), encoded by CylT004896-RA or CylT007141-RA or CylT007153-RA or CylT007182-RA or CylT007773-RA or CylT007838-RA or CylT011350-RA or CylT013375-RA or CylT013488-RA.
- Acetyl-CoA + Butanoyl-CoA ⇌ CoA + 3-Oxohexanoyl-CoA in the cytosol. Acetyl-CoA C-acyltransferase (butanoyl-CoA) (r) (EC 2.3.1.16, 2.3.1.9), encoded by CylT004896-RA or CylT007141-RA or CylT007153-RA or CylT007182-RA or CylT007773-RA or CylT007838-RA or CylT011350-RA or CylT013375-RA or CylT013488-RA.
- H+ + NADH + 3-Oxohexanoyl-CoA ⇌ NAD+ + (S)-3-Hydroxyhexanoyl-CoA in the cytosol. 3-hydroxyacyl-CoA dehydrogenase (3-oxohexanoyl-CoA) (EC 1.1.1.211, 1.1.1.35), encoded by CylT001314-RA.
- NAD+ + (S)-3-Hydroxyhexanoyl-CoA → H+ + NADH + 3-Oxohexanoyl-CoA in the cytosol. 3-hydroxyacyl-CoA dehydrogenase (3-oxohexanoyl-CoA) (EC 1.1.1.211, 1.1.1.35), encoded by CylT001314-RA.
- Acetyl-CoA + Hexanoyl-CoA (n-C6:0CoA) ⇌ CoA + 3-Oxooctanoyl-CoA in the cytosol. Acetyl-CoA C-acyltransferase (hexanoyl-CoA) (r) (EC 2.3.1.9), encoded by CylT004896-RA or CylT007141-RA or CylT007153-RA or CylT007182-RA or CylT007773-RA or CylT007838-RA or CylT011350-RA or CylT013375-RA or CylT013488-RA.
- H+ + NADH + 3-Oxooctanoyl-CoA ⇌ NAD+ + (S)-3-Hydroxyoctanoyl-CoA in the cytosol. 3-hydroxyacyl-CoA dehydrogenase (3-oxooctanoyl-CoA) (EC 1.1.1.211, 1.1.1.35), encoded by CylT001314-RA.
- Acetyl-CoA + Decanoyl-CoA (n-C10:0CoA) ⇌ CoA + 3-Oxododecanoyl-CoA in the cytosol. Acetyl-CoA C-acyltransferase (decanoyl-CoA) (r) (EC 2.3.1.9), encoded by CylT004896-RA or CylT007141-RA or CylT007153-RA or CylT007182-RA or CylT007773-RA or CylT007838-RA or CylT011350-RA or CylT013375-RA or CylT013488-RA.
- H+ + NADH + 3-Oxododecanoyl-CoA ⇌ NAD+ + (S)-3-Hydroxydodecanoyl-CoA in the cytosol. 3-hydroxyacyl-CoA dehydrogenase (3-oxododecanoyl-CoA) (EC 1.1.1.211, 1.1.1.35), encoded by CylT001314-RA.
- NAD+ + (S)-3-Hydroxydodecanoyl-CoA → H+ + NADH + 3-Oxododecanoyl-CoA in the cytosol. 3-hydroxyacyl-CoA dehydrogenase (3-oxododecanoyl-CoA) (EC 1.1.1.211, 1.1.1.35), encoded by CylT001314-RA.
- Acetyl-CoA + Dodecanoyl-CoA (n-C12:0CoA) ⇌ CoA + 3-Oxotetradecanoyl-CoA in the cytosol. Acetyl-CoA C-acyltransferase (dodecanoyl-CoA) (r) (EC 2.3.1.16, 2.3.1.9), encoded by CylT004896-RA or CylT007141-RA or CylT007153-RA or CylT007182-RA or CylT007773-RA or CylT007838-RA or CylT011350-RA or CylT013375-RA or CylT013488-RA.
- H+ + NADH + 3-Oxotetradecanoyl-CoA ⇌ NAD+ + (S)-3-Hydroxytetradecanoyl-CoA in the cytosol. 3-hydroxyacyl-CoA dehydrogenase (3-oxotetradecanoyl-CoA) (EC 1.1.1.211, 1.1.1.35), encoded by CylT001314-RA.
- NAD+ + (S)-3-Hydroxytetradecanoyl-CoA → H+ + NADH + 3-Oxotetradecanoyl-CoA in the cytosol. 3-hydroxyacyl-CoA dehydrogenase (3-oxotetradecanoyl-CoA) (EC 1.1.1.211, 1.1.1.35), encoded by CylT001314-RA.
- Acetyl-CoA + Tetradecanoyl-CoA (n-C14:0CoA) ⇌ CoA + 3-Oxohexadecanoyl-CoA in the cytosol. Acetyl-CoA C-acyltransferase (tetradecanoyl-CoA) (r) (EC 2.3.1.155, 2.3.1.16, 2.3.1.9), encoded by CylT004896-RA or CylT007141-RA or CylT007153-RA or CylT007182-RA or CylT007773-RA or CylT007838-RA or CylT011350-RA or CylT013375-RA or CylT013488-RA.
- H+ + NADH + 3-Oxohexadecanoyl-CoA ⇌ NAD+ + (S)-3-Hydroxyhexadecanoyl-CoA in the cytosol. 3-hydroxyacyl-CoA dehydrogenase (3-oxohexadecanoyl-CoA) (EC 1.1.1.211, 1.1.1.35), encoded by CylT001314-RA.
- NAD+ + (S)-3-Hydroxyhexadecanoyl-CoA → H+ + NADH + 3-Oxohexadecanoyl-CoA in the cytosol. 3-hydroxyacyl-CoA dehydrogenase (3-oxohexadecanoyl-CoA) (EC 1.1.1.211, 1.1.1.35), encoded by CylT001314-RA.
- Acetyl-CoA + Acyl carrier protein ⇌ CoA + Acetyl-ACP in the cytosol. Acetyl-CoA ACP transacylase (EC 2.3.1.-, 2.3.1.179, 2.3.1.180), encoded by CylT008757-RA.
- H+ + Acetyl-ACP + Malonyl-[acyl-carrier protein] → CO2 + Acetoacetyl-ACP + Acyl carrier protein in the cytosol. Beta-ketoacyl-ACP synthase (EC 2.3.1.-, 2.3.1.179, 2.3.1.180), encoded by CylT008757-RA.
- Acetyl-CoA + H+ + Malonyl-[acyl-carrier protein] → CO2 + CoA + Acetoacetyl-ACP in the cytosol. Beta-ketoacyl-ACP synthase (2) (EC 2.3.1.180), encoded by CylT008757-RA.
- H+ + 0.02 Phosphatidylserine (Ecoli) → CO2 + 0.02 Phosphatidylethanolamine (ecoli) in the cytosol. Phosphatidylserine decarboxylase (Ecoli) (EC 4.1.1.65), encoded by CylT003195-RA or CylT004299-RA.
- H+ + NADH + 3-Oxodecanoyl-CoA ⇌ NAD+ + (S)-3-Hydroxydecanoyl-CoA in the cytosol. 3-hydroxyacyl-CoA dehydrogenase (3-oxodecanoyl-CoA) (EC 1.1.1.211, 1.1.1.35), encoded by CylT001314-RA.
- NAD+ + (S)-3-Hydroxydecanoyl-CoA → H+ + NADH + 3-Oxodecanoyl-CoA in the cytosol. 3-hydroxyacyl-CoA dehydrogenase (3-oxodecanoyl-CoA) (EC 1.1.1.211, 1.1.1.35), encoded by CylT001314-RA.
- H+ + NADH + 3-Oxooctadecanoyl-CoA ⇌ NAD+ + (S)-3-Hydroxyoctadecanoyl-CoA in the cytosol. 3-hydroxyacyl-CoA dehydrogenase (3-oxooctadecanoyl-CoA), peroxisomal (EC 1.1.1.35), encoded by CylT001314-RA.
- NAD+ + (S)-3-Hydroxyoctadecanoyl-CoA → H+ + NADH + 3-Oxooctadecanoyl-CoA in the cytosol. 3-hydroxyacyl-CoA dehydrogenase (3-oxooctadecanoyl-CoA) (EC 1.1.1.35), encoded by CylT001314-RA.

Genes: CylT004896-RA, CylT007141-RA, CylT007153-RA, CylT007182-RA, CylT007773-RA, CylT007838-RA, CylT011350-RA, CylT013375-RA, CylT013488-RA, CylT004946-RA, CylT005381-RA, CylT007523-RA, CylT007659-RA, CylT013138-RA, CylT013192-RA, CylT008757-RA, CylT007175-RA, CylT010979-RA, CylT013616-RA, CylT013788-RA, CylT019833-RA, CylT030153-RA, CylT001314-RA, CylT003195-RA, CylT004299-RA